Lactobacillus apinorum strain Fhon13 (Tjmoutinho/Lactobacillus): Fatty acid elongation
Organism: Apilactobacillus apinorum
6 reactions and 1 gene.
The model file names no subsystems; reactions are grouped by the subsystem or pathway that their identifiers have in BiGG, VMH, KEGG or MetaCyc, so a group may be only a fragment of its pathway.

1. Hexanoyl-CoA:acetyl-CoA C-acyltransferase (rxn03248_c), EC 2.3.1.16
   Acetyl-CoA + Hexanoyl-CoA <-> CoA + 3-Oxooctanoyl-CoA  (cytosol)
   Genes: 1218495_._3_._peg_._62

2. Octanoyl-CoA:acetyl-CoA C-acyltransferase (rxn02680_c), EC 2.3.1.16
   Acetyl-CoA + Octanoyl-CoA <-> CoA + 3-Oxodecanoyl-CoA  (cytosol)
   Genes: 1218495_._3_._peg_._62

3. myristoyl-CoA:acetylCoA C-myristoyltransferase (rxn02804_c), EC 2.3.1.155, 2.3.1.16
   Acetyl-CoA + Myristoyl-CoA <-> CoA + 3-Oxopalmitoyl-CoA  (cytosol)
   Genes: 1218495_._3_._peg_._62

4. Decanoyl-CoA:acetyl-CoA C-acyltransferase (rxn03243_c), EC 2.3.1.16
   Acetyl-CoA + Decanoyl-CoA <-> CoA + 3-Oxododecanoyl-CoA  (cytosol)
   Genes: 1218495_._3_._peg_._62

5. butanoyl-CoA:acetyl-CoA C-butanoyltransferase (rxn00874_c), EC 2.3.1.16, 2.3.1.9
   Acetyl-CoA + Butyryl-CoA <-> CoA + 3-Oxohexanoyl-CoA  (cytosol)
   Genes: 1218495_._3_._peg_._62 or 1218495_._3_._peg_._62

6. Lauroyl-CoA:acetyl-CoA C-acyltransferase (rxn06510_c), EC 2.3.1.16
   Acetyl-CoA + Lauroyl-CoA <-> CoA + 3-Oxotetradecanoyl-CoA  (cytosol)
   Genes: 1218495_._3_._peg_._62